One subsystem of Lactobacillus acidophilus ATCC 4356 (Tjmoutinho/Lactobacillus), a genome-scale metabolic model of Lactobacillus acidophilus: 12 reactions and 13 genes.
The model file names no subsystems; reactions are grouped by the subsystem or pathway that their identifiers have in BiGG, VMH, KEGG or MetaCyc, so a group may be only a fragment of its pathway.

reaction | equation | compartment | EC | gene rule | PMID
alpha,alpha-Trehalose:orthophosphate beta-D-glucosyltransferase | Phosphate + TRHL <=> D-Glucose + beta-D-Glucose 1-phosphate | cytosol | 2.4.1.64 | 1579_._22_._peg_._1826 | -
Maltose:phosphate 1-beta-D-glucosyltransferase | Phosphate + Maltose <=> D-Glucose + beta-D-Glucose 1-phosphate | cytosol | 2.4.1.8 | 1579_._22_._peg_._1826 | -
alpha,alpha-Trehalose-6-phosphate phosphoglucohydrolase | H2O + Trehalose 6-phosphate <=> D-Glucose + D-glucose-6-phosphate | cytosol | 3.2.1.122, 3.2.1.93 | 1579_._22_._peg_._999 | -
Maltodextrin glucosidase (maltotriose) | H2O + Amylotriose <=> D-Glucose + Maltose | cytosol | 2.4.1.8, 3.2.1.20 | 1579_._22_._peg_._1828 | -
maltose glucohydrolase | H2O + Maltose => 2 D-Glucose | cytosol | 3.2.1.20 | 1579_._22_._peg_._1828 or 1579_._22_._peg_._163 | -
beta-D-Glucose 1-phosphate 1,6-phosphomutase | beta-D-Glucose 1-phosphate <=> beta-D-Glucose 6-phosphate | cytosol | 5.4.2.6 | 1579_._22_._peg_._1825 or 1579_._22_._peg_._1825 | -
cellobiose glucohydrolase | H2O + CELB => 2 beta-D-Glucose | cytosol | 3.2.1.21 | 1579_._22_._peg_._877 | -
Maltose-6'-phosphate 6-phosphoglucohydrolase | H2O + maltose-6-phosphate => D-Glucose + D-glucose-6-phosphate | cytosol | 3.2.1.122 | 1579_._22_._peg_._1656 | -
cellobiose glucohydrolase | H2O + CELB => 2 D-Glucose | cytosol | 3.2.1.21, 3.2.1.74 | 1579_._22_._peg_._877 | -
sucrose:phosphate alpha-D-glucosyltransferase | Phosphate + Sucrose <=> D-Fructose + Glucose-1-phosphate | cytosol | 2.4.1.7 | 1579_._22_._peg_._1411 or 1579_._22_._peg_._1412 or 1579_._22_._peg_._508 | -
ATP:alpha-D-glucose-1-phosphate adenylyltransferase | ATP + Glucose-1-phosphate <=> PPi + ADPglucose | cytosol | 2.7.7.27 | 1579_._22_._peg_._679 and 1579_._22_._peg_._680 | -
3-phospho-D-glyceroyl-phosphate:alpha-D-glucose-1-phosphate 6-phosphotransferase | H+ + Glucose-1-phosphate + 1,3-Bisphospho-D-glycerate <=> 3-Phosphoglycerate + alpha-D-glucose-1,6-biphosphate | cytosol | 2.7.1.106 | 1579_._22_._peg_._942 | -

Genes: 1579_._22_._peg_._1828, 1579_._22_._peg_._163, 1579_._22_._peg_._679, 1579_._22_._peg_._680, 1579_._22_._peg_._1826, 1579_._22_._peg_._877, 1579_._22_._peg_._942, 1579_._22_._peg_._1825, 1579_._22_._peg_._999, 1579_._22_._peg_._1656, 1579_._22_._peg_._1411, 1579_._22_._peg_._1412, 1579_._22_._peg_._508

Subsystem: Starch and sucrose metabolism